# Cardiolipin Biosynthesis CL(a-13:0/a-17:0/i-14:0/a-25:0) (SMP0044436, PW045340)

Organism: Homo sapiens
Category: Disease

## Steps
1. NADH + Dihydroxyacetone phosphate + Hydrogen Ion => NAD + Glycerol 3-phosphate; catalyst: Glycerol-3-phosphate dehydrogenase [NAD(+)], cytoplasmic (GPD1)
2. Anteisotridecanoyl-CoA + Glycerol 3-phosphate => Coenzyme A + LPA(a-13:0/0:0); catalyst: Glycerol-3-phosphate acyltransferase 1, mitochondrial (GPAM)
3. Anteisoheptadecanoyl-CoA + LPA(a-13:0/0:0) => Coenzyme A + PA(a-13:0/a-17:0); catalyst: 1-acyl-sn-glycerol-3-phosphate acyltransferase epsilon (AGPAT5)
4. Cytidine triphosphate + PA(a-13:0/a-17:0) => CDP-DG(a-13:0/a-17:0) + Pyrophosphate; catalyst: Phosphatidate cytidylyltransferase 2 (CDS2); EC 2.7.7.41
5. CDP-DG(a-13:0/a-17:0) + Glycerol 3-phosphate => Cytidine monophosphate + PGP(a-13:0/a-17:0); catalyst: CDP-diacylglycerol--glycerol-3-phosphate 3-phosphatidyltransferase, mitochondrial (PGS1); EC 2.7.8.5
6. Water + PGP(a-13:0/a-17:0) => PG(a-13:0/a-17:0) + Phosphate; catalyst: Phosphatidylglycerophosphatase and protein-tyrosine phosphatase 1 (PTPMT1)
7. PG(a-13:0/a-17:0) + CDP-DG(i-14:0/a-25:0) => Cytidine monophosphate + CL(a-13:0/a-17:0/i-14:0/a-25:0); catalyst: Cardiolipin synthase (CRLS1)

## Linked pathways
Glycolysis via Dihydroxyacetone phosphate

## Proteins
Phosphatidate cytidylyltransferase 2 (CDS2, O95674); Cardiolipin synthase (CRLS1, Q9UJA2); CDP-diacylglycerol--glycerol-3-phosphate 3-phosphatidyltransferase, mitochondrial (PGS1, Q32NB8); Glycerol-3-phosphate acyltransferase 1, mitochondrial (GPAM, Q9HCL2); Glycerol-3-phosphate dehydrogenase [NAD(+)], cytoplasmic (GPD1, P21695); Phosphatidylglycerophosphatase and protein-tyrosine phosphatase 1 (PTPMT1, Q8WUK0); 1-acyl-sn-glycerol-3-phosphate acyltransferase epsilon (AGPAT5, Q9NUQ2)

## Metabolites
Anteisoheptadecanoyl-CoA; Anteisotridecanoyl-CoA; CDP-DG(a-13:0/a-17:0); CDP-DG(i-14:0/a-25:0); CL(a-13:0/a-17:0/i-14:0/a-25:0); Coenzyme A; Cytidine monophosphate; Cytidine triphosphate; Dihydroxyacetone phosphate; Glycerol 3-phosphate; Hydrogen Ion; LPA(a-13:0/0:0); NAD; NADH; PA(a-13:0/a-17:0); PG(a-13:0/a-17:0); PGP(a-13:0/a-17:0); Phosphate; Pyrophosphate; Water

## Summary
Cardiolipin (CL) is an important component of the inner mitochondrial membrane where it constitutes about 20% of the total lipid composition. It is essential for the optimal function of numerous enzymes that are involved in mitochondrial energy metabolism. (Wikipedia) Cardiolipin biosynthesis occurs mainly in the mitochondria, but there also exists an alternative synthesis route for CDP-diacylglycerol that takes place in the endoplasmic reticulum. This second route may supplement this pathway. All membrane-localized enzymes are coloured dark green in the image. First, dihydroxyacetone phosphate (or glycerone phosphate) from glycolysis is used by the cytosolic enzyme glycerol-3-phosphate dehydrogenase [NAD(+)] to synthesize sn-glycerol 3-phosphate. Second, the mitochondrial outer membrane enzyme glycerol-3-phosphate acyltransferase esterifies an acyl-group to the sn-1 position of sn-glycerol 3-phosphate to form 1-acyl-sn-glycerol 3-phosphate (lysophosphatidic acid or LPA). Third, the enzyme 1-acyl-sn-glycerol-3-phosphate acyltransferase converts LPA into phosphatidic acid (PA or 1,2-diacyl-sn-glycerol 3-phosphate) by esterifying an acyl-group to the sn-2 position of the glycerol backbone. PA is then transferred to the inner mitochondrial membrane to continue cardiolipin synthesis. Fourth, magnesium-dependent phosphatidate cytidylyltransferase catalyzes the conversion of PA into CDP-diacylglycerol. Fifth, CDP-diacylglycerol--glycerol-3-phosphate 3-phosphatidyltransferase synthesizes phosphatidylglycerophosphate (PGP). Sixth, phosphatidylglycerophosphatase and protein-tyrosine phosphatase dephosphorylates PGP to form phosphatidylglycerol (PG). Last, cardiolipin synthase catalyzes the synthesis of cardiolipin by transferring a phosphatidyl group from a second CDP-diacylglycerol to PG. It requires a divalent metal cation cofactor. Newly synthesized cardiolipins undergo remodeling, a process carried out by the enzyme tafazzin. A mutated tafazzin gene disrupts this post-synthetic remodeling and causes Barth syndrome (BTHS), an X-linked human disease (PMID: 16973164). BTHS patients seem to lack acyl specificity and consequently, many potential cardiolipin species can exist (PMID: 16226238).

## References
PMID 16678169, PMID 21173190, PMID 22409430, PMID 18238778, PMID 16460752, PMID 24549054, PMID 7772607, PMID 14702039, PMID 17974005